# Metabolic pathways - Arthrobacter jiangjiafuii (part 1 of 7)
KEGG pathway ajg01100
Organism: Arthrobacter jiangjiafuii (Prokaryotes > Bacteria > Actinomycetota > Arthrobacter)
Projected from a reference pathway through KEGG orthologs, so not all of it need apply to this organism.
Class: Pathway map

Citrate cycle (TCA cycle, Krebs cycle) (module M00009, complete in this genome):
(1) Acetyl-CoA + Oxaloacetate <=> Citrate. Citrate + CoA <=> Acetyl-CoA + H2O + Oxaloacetate (R00351, EC 2.3.3.1, 2.3.3.5). Catalysed by citrate synthase: KKR91_12920; 2-methylcitrate synthase: KKR91_06225.
(2) Citrate <=> Isocitrate. Citrate <=> cis-Aconitate + H2O (R01325, EC 4.2.1.3). Catalysed by aconitate hydratase A / 2-methylisocitrate dehydratase: KKR91_06930. Then: Isocitrate <=> cis-Aconitate + H2O (R01900, EC 4.2.1.3). Catalysed by aconitate hydratase A / 2-methylisocitrate dehydratase: KKR91_06930. Alternatively: Citrate <=> Isocitrate (R01324, EC 4.2.1.3). Catalysed by aconitate hydratase A / 2-methylisocitrate dehydratase: KKR91_06930.
(3) Isocitrate <=> 2-Oxoglutarate. Isocitrate + NADP+ <=> Oxalosuccinate + NADPH + H+ (R01899, EC 1.1.1.42). Catalysed by isocitrate dehydrogenase: KKR91_04355. Then: Oxalosuccinate <=> 2-Oxoglutarate + CO2 (R00268, EC 1.1.1.42). Catalysed by isocitrate dehydrogenase: KKR91_04355. Alternatively: Isocitrate + NADP+ <=> 2-Oxoglutarate + CO2 + NADPH + H+ (R00267, EC 1.1.1.42). Catalysed by isocitrate dehydrogenase: KKR91_04355.
(4) 2-Oxoglutarate + Enzyme N6-(lipoyl)lysine => [Dihydrolipoyllysine-residue succinyltransferase] S-succinyldihydrolipoyllysine. 2-Oxoglutarate + Thiamin diphosphate <=> 3-Carboxy-1-hydroxypropyl-ThPP + CO2 (R00621, EC 1.2.4.2). Catalysed by multifunctional 2-oxoglutarate metabolism enzyme: KKR91_12155. Then: 3-Carboxy-1-hydroxypropyl-ThPP + Enzyme N6-(lipoyl)lysine <=> [Dihydrolipoyllysine-residue succinyltransferase] S-succinyldihydrolipoyllysine + Thiamin diphosphate (R03316, EC 1.2.4.2). Catalysed by multifunctional 2-oxoglutarate metabolism enzyme: KKR91_12155. Alternatively: 2-Oxoglutarate + Enzyme N6-(lipoyl)lysine <=> [Dihydrolipoyllysine-residue succinyltransferase] S-succinyldihydrolipoyllysine + CO2 (R01700, EC 1.2.4.2). Catalysed by multifunctional 2-oxoglutarate metabolism enzyme: KKR91_12155.
(5) [Dihydrolipoyllysine-residue succinyltransferase] S-succinyldihydrolipoyllysine => Succinyl-CoA + Enzyme N6-(dihydrolipoyl)lysine. Succinyl-CoA + Enzyme N6-(dihydrolipoyl)lysine <=> CoA + [Dihydrolipoyllysine-residue succinyltransferase] S-succinyldihydrolipoyllysine (R02570, EC 2.3.1.61). Catalysed by multifunctional 2-oxoglutarate metabolism enzyme: KKR91_12155.
(6) Enzyme N6-(dihydrolipoyl)lysine <=> Enzyme N6-(lipoyl)lysine. Enzyme N6-(dihydrolipoyl)lysine + NAD+ <=> Enzyme N6-(lipoyl)lysine + NADH + H+ (R07618, EC 1.8.1.4). Catalysed by dihydrolipoyl dehydrogenase: lpdA (KKR91_06750), lpdA (KKR91_09670).
(7) Succinyl-CoA <=> Succinate. ATP + Succinate + CoA <=> ADP + Orthophosphate + Succinyl-CoA (R00405, EC 6.2.1.5). Catalysed by succinyl-CoA synthetase alpha subunit: sucD (KKR91_02975); succinyl-CoA synthetase beta subunit: sucC (KKR91_02970). Alternatively: Succinyl-CoA + Acetate <=> Acetyl-CoA + Succinate (R10343, EC 2.8.3.18). Catalysed by succinyl-CoA:acetate CoA-transferase: KKR91_02735.
(8) Succinate <=> Fumarate. Quinone + Succinate <=> Hydroquinone + Fumarate (R02164, EC 1.3.5.1). Catalysed by succinate dehydrogenase flavoprotein subunit: KKR91_04505; succinate dehydrogenase iron-sulfur subunit: KKR91_04500; succinate dehydrogenase cytochrome b subunit: sdhC (KKR91_04515); succinate dehydrogenase membrane anchor subunit: KKR91_04510.
(9) Fumarate <=> (S)-Malate. (S)-Malate <=> Fumarate + H2O (R01082, EC 4.2.1.2). Catalysed by fumarate hydratase, class II: KKR91_04755.
(10) (S)-Malate <=> Oxaloacetate. (S)-Malate + Quinone <=> Oxaloacetate + Hydroquinone (R00361, EC 1.1.5.4). Catalysed by malate dehydrogenase (quinone): KKR91_11680.

Pentose phosphate pathway (Pentose phosphate cycle) (module M00004, complete in this genome):
(1) beta-D-Glucose 6-phosphate <=> D-Glucono-1,5-lactone 6-phosphate. beta-D-Glucose 6-phosphate + NADP+ <=> D-Glucono-1,5-lactone 6-phosphate + NADPH + H+ (R02736, EC 1.1.1.363, 1.1.1.49). Catalysed by glucose-6-phosphate 1-dehydrogenase: KKR91_09345, KKR91_11230. Alternatively: beta-D-Glucose 6-phosphate + NAD+ <=> D-Glucono-1,5-lactone 6-phosphate + NADH + H+ (R10907, EC 1.1.1.363). Catalysed by glucose-6-phosphate 1-dehydrogenase: KKR91_09345, KKR91_11230.
(2) D-Glucono-1,5-lactone 6-phosphate <=> 6-Phospho-D-gluconate. D-Glucono-1,5-lactone 6-phosphate + H2O <=> 6-Phospho-D-gluconate (R02035, EC 3.1.1.31). Catalysed by 6-phosphogluconolactonase: pgl (KKR91_09355).
(3) 6-Phospho-D-gluconate <=> D-Ribulose 5-phosphate. 6-Phospho-D-gluconate + NADP+ <=> D-Ribulose 5-phosphate + CO2 + NADPH + H+ (R01528, EC 1.1.1.44). Catalysed by 6-phosphogluconate dehydrogenase: gnd (KKR91_00015), gndA (KKR91_11035). Alternatively: 6-Phospho-D-gluconate + NAD+ <=> D-Ribulose 5-phosphate + CO2 + NADH + H+ (R10221, EC 1.1.1.343). Catalysed by 6-phosphogluconate dehydrogenase: gnd, gndA.
(4) D-Ribulose 5-phosphate <=> D-Xylulose 5-phosphate (R01529, EC 5.1.3.1). Catalysed by ribulose-phosphate 3-epimerase: rpe (KKR91_07285).
(5) From the product of step 3: D-Ribulose 5-phosphate <=> D-Ribose 5-phosphate. D-Ribose 5-phosphate <=> D-Ribulose 5-phosphate (R01056, EC 5.3.1.6). Catalysed by ribose 5-phosphate isomerase B: KKR91_10850.
(6) D-Ribose 5-phosphate + D-Xylulose 5-phosphate <=> Sedoheptulose 7-phosphate + D-Glyceraldehyde 3-phosphate. Sedoheptulose 7-phosphate + D-Glyceraldehyde 3-phosphate <=> D-Ribose 5-phosphate + D-Xylulose 5-phosphate (R01641, EC 2.2.1.1). Catalysed by transketolase: KKR91_09330.
(7) Sedoheptulose 7-phosphate + D-Glyceraldehyde 3-phosphate <=> D-Erythrose 4-phosphate + D-Fructose 6-phosphate (R08575, EC 2.2.1.2). Catalysed by transaldolase: tal (KKR91_09335).
(8) D-Erythrose 4-phosphate + D-Xylulose 5-phosphate <=> D-Fructose 6-phosphate + D-Glyceraldehyde 3-phosphate. D-Fructose 6-phosphate + D-Glyceraldehyde 3-phosphate <=> D-Erythrose 4-phosphate + D-Xylulose 5-phosphate (R01067, EC 2.2.1.1). Catalysed by transketolase: KKR91_09330.
(9) D-Fructose 6-phosphate <=> alpha-D-Glucose 6-phosphate. alpha-D-Glucose 6-phosphate <=> D-Fructose 6-phosphate (R13199, EC 5.3.1.9). Catalysed by glucose-6-phosphate isomerase: KKR91_09340.
(10) alpha-D-Glucose 6-phosphate <=> beta-D-Glucose 6-phosphate (R02739, EC 5.3.1.9). Catalysed by glucose-6-phosphate isomerase: KKR91_09340.

Valine/isoleucine biosynthesis, pyruvate => valine / 2-oxobutanoate => isoleucine (module M00019, complete in this genome):
(1) Pyruvate <=> (S)-2-Acetolactate. (S)-2-Acetolactate + CO2 <=> 2 Pyruvate (R00226, EC 2.2.1.6). Catalysed by acetolactate synthase I/II/III large subunit: KKR91_03030, KKR91_11600, KKR91_14270; acetolactate synthase I/III small subunit: ilvN (KKR91_11595).
(2) (S)-2-Acetolactate <=> 3-Hydroxy-3-methyl-2-oxobutanoic acid (R05071, EC 1.1.1.86). Catalysed by ketol-acid reductoisomerase: ilvC (KKR91_11590).
(3) 3-Hydroxy-3-methyl-2-oxobutanoic acid => (R)-2,3-Dihydroxy-3-methylbutanoate. (R)-2,3-Dihydroxy-3-methylbutanoate + NADP+ <=> 3-Hydroxy-3-methyl-2-oxobutanoic acid + NADPH + H+ (R04440, EC 1.1.1.86). Catalysed by ketol-acid reductoisomerase: ilvC.
* Alternative to steps 2-3: (S)-2-Acetolactate => (R)-2,3-Dihydroxy-3-methylbutanoate. (R)-2,3-Dihydroxy-3-methylbutanoate + NADP+ <=> (S)-2-Acetolactate + NADPH + H+ (R04439, EC 1.1.1.86). Catalysed by ketol-acid reductoisomerase: ilvC.
(4) (R)-2,3-Dihydroxy-3-methylbutanoate <=> 3-Methyl-2-oxobutanoic acid. (R)-2,3-Dihydroxy-3-methylbutanoate <=> 3-Methyl-2-oxobutanoic acid + H2O (R04441, EC 4.2.1.9). Catalysed by dihydroxy-acid dehydratase: ilvD (KKR91_11605).
(5) 3-Methyl-2-oxobutanoic acid <=> L-Valine. L-Valine + 2-Oxoglutarate <=> 3-Methyl-2-oxobutanoic acid + L-Glutamate (R01214, EC 2.6.1.42). Catalysed by branched-chain amino acid aminotransferase: KKR91_11540.
(6) New starting compound: 2-Oxobutanoate <=> (S)-2-Aceto-2-hydroxybutanoate. Pyruvate + 2-Oxobutanoate <=> (S)-2-Aceto-2-hydroxybutanoate + CO2 (R08648, EC 2.2.1.6). Catalysed by acetolactate synthase I/II/III large subunit: KKR91_03030, KKR91_11600, KKR91_14270; acetolactate synthase I/III small subunit: ilvN.
(7) (S)-2-Aceto-2-hydroxybutanoate <=> (R)-3-Hydroxy-3-methyl-2-oxopentanoate (R05069, EC 1.1.1.86). Catalysed by ketol-acid reductoisomerase: ilvC.
(8) (R)-3-Hydroxy-3-methyl-2-oxopentanoate => (R)-2,3-Dihydroxy-3-methylpentanoate. (R)-2,3-Dihydroxy-3-methylpentanoate + NADP+ <=> (R)-3-Hydroxy-3-methyl-2-oxopentanoate + NADPH + H+ (R05068, EC 1.1.1.86). Catalysed by ketol-acid reductoisomerase: ilvC.
(9) (R)-2,3-Dihydroxy-3-methylpentanoate <=> (S)-3-Methyl-2-oxopentanoic acid. (R)-2,3-Dihydroxy-3-methylpentanoate <=> (S)-3-Methyl-2-oxopentanoic acid + H2O (R05070, EC 4.2.1.9). Catalysed by dihydroxy-acid dehydratase: ilvD.
(10) (S)-3-Methyl-2-oxopentanoic acid <=> L-Isoleucine. L-Isoleucine + 2-Oxoglutarate <=> (S)-3-Methyl-2-oxopentanoic acid + L-Glutamate (R02199, EC 2.6.1.42). Catalysed by branched-chain amino acid aminotransferase: KKR91_11540.

De novo purine biosynthesis, PRPP + glutamine => IMP (module M00048, complete in this genome):
(1) 5-Phospho-alpha-D-ribose 1-diphosphate + L-Glutamine <=> 5-Phosphoribosylamine. 5-Phosphoribosylamine + Diphosphate + L-Glutamate <=> L-Glutamine + 5-Phospho-alpha-D-ribose 1-diphosphate + H2O (R01072, EC 2.4.2.14). Catalysed by amidophosphoribosyltransferase: KKR91_14950.
(2) 5-Phosphoribosylamine <=> 5'-Phosphoribosylglycinamide. ATP + 5-Phosphoribosylamine + Glycine <=> ADP + Orthophosphate + 5'-Phosphoribosylglycinamide (R04144, EC 6.3.4.13). Catalysed by phosphoribosylamine---glycine ligase: purD (KKR91_14925).
(3) 5'-Phosphoribosylglycinamide <=> 5'-Phosphoribosyl-N-formylglycinamide. 10-Formyltetrahydrofolate + 5'-Phosphoribosylglycinamide <=> Tetrahydrofolate + 5'-Phosphoribosyl-N-formylglycinamide (R04325, EC 2.1.2.2). Catalysed by phosphoribosylglycinamide formyltransferase 1: KKR91_04340.
(4) 5'-Phosphoribosyl-N-formylglycinamide <=> 2-(Formamido)-N1-(5'-phosphoribosyl)acetamidine. ATP + 5'-Phosphoribosyl-N-formylglycinamide + L-Glutamine + H2O <=> ADP + Orthophosphate + 2-(Formamido)-N1-(5'-phosphoribosyl)acetamidine + L-Glutamate (R04463, EC 6.3.5.3). Catalysed by phosphoribosylformylglycinamidine synthase subunit PurS: purS (KKR91_00965); phosphoribosylformylglycinamidine synthase subunit PurQ / glutaminase: purQ (KKR91_00960); phosphoribosylformylglycinamidine synthase subunit PurL: purL (KKR91_00955).
(5) 2-(Formamido)-N1-(5'-phosphoribosyl)acetamidine <=> Aminoimidazole ribotide. ATP + 2-(Formamido)-N1-(5'-phosphoribosyl)acetamidine <=> ADP + Orthophosphate + Aminoimidazole ribotide (R04208, EC 6.3.3.1). Catalysed by phosphoribosylformylglycinamidine cyclo-ligase: purM (KKR91_14955).
(6) Aminoimidazole ribotide <=> 5-Carboxyamino-1-(5-phospho-D-ribosyl)imidazole. ATP + Aminoimidazole ribotide + HCO3- <=> ADP + Orthophosphate + 5-Carboxyamino-1-(5-phospho-D-ribosyl)imidazole (R07404, EC 6.3.4.18). Catalysed by 5-(carboxyamino)imidazole ribonucleotide synthase: KKR91_04805.
(7) 5-Carboxyamino-1-(5-phospho-D-ribosyl)imidazole <=> 1-(5-Phospho-D-ribosyl)-5-amino-4-imidazolecarboxylate (R07405, EC 5.4.99.18). Catalysed by 5-(carboxyamino)imidazole ribonucleotide mutase: purE (KKR91_04800).
(8) 1-(5-Phospho-D-ribosyl)-5-amino-4-imidazolecarboxylate <=> 1-(5'-Phosphoribosyl)-5-amino-4-(N-succinocarboxamide)-imidazole. ATP + 1-(5-Phospho-D-ribosyl)-5-amino-4-imidazolecarboxylate + L-Aspartate <=> ADP + Orthophosphate + 1-(5'-Phosphoribosyl)-5-amino-4-(N-succinocarboxamide)-imidazole (R04591, EC 6.3.2.6). Catalysed by phosphoribosylaminoimidazole-succinocarboxamide synthase: KKR91_14920.
(9) 1-(5'-Phosphoribosyl)-5-amino-4-(N-succinocarboxamide)-imidazole <=> 1-(5'-Phosphoribosyl)-5-amino-4-imidazolecarboxamide. 1-(5'-Phosphoribosyl)-5-amino-4-(N-succinocarboxamide)-imidazole <=> Fumarate + 1-(5'-Phosphoribosyl)-5-amino-4-imidazolecarboxamide (R04559, EC 4.3.2.2). Catalysed by adenylosuccinate lyase: purB (KKR91_16355).
(10) 1-(5'-Phosphoribosyl)-5-amino-4-imidazolecarboxamide <=> 1-(5'-Phosphoribosyl)-5-formamido-4-imidazolecarboxamide. 10-Formyltetrahydrofolate + 1-(5'-Phosphoribosyl)-5-amino-4-imidazolecarboxamide <=> Tetrahydrofolate + 1-(5'-Phosphoribosyl)-5-formamido-4-imidazolecarboxamide (R04560, EC 2.1.2.3). Catalysed by phosphoribosylaminoimidazolecarboxamide formyltransferase / IMP cyclohydrolase: purH (KKR91_04350).
(11) 1-(5'-Phosphoribosyl)-5-formamido-4-imidazolecarboxamide <=> IMP. IMP + H2O <=> 1-(5'-Phosphoribosyl)-5-formamido-4-imidazolecarboxamide (R01127, EC 3.5.4.10). Catalysed by phosphoribosylaminoimidazolecarboxamide formyltransferase / IMP cyclohydrolase: purH.

Glycolysis (Embden-Meyerhof pathway), glucose => pyruvate (module M00001, complete in this genome):
(1) alpha-D-Glucose <=> alpha-D-Glucose 6-phosphate. ATP + alpha-D-Glucose <=> ADP + alpha-D-Glucose 6-phosphate (R01786, EC 2.7.1.2). Catalysed by glucokinase: KKR91_03370, KKR91_06455. Alternatively: Polyphosphate + alpha-D-Glucose <=> Polyphosphate + alpha-D-Glucose 6-phosphate (R02189, EC 2.7.1.63). Catalysed by polyphosphate glucokinase: KKR91_06640.
(2) alpha-D-Glucose 6-phosphate <=> D-Fructose 6-phosphate. Reaction R13199 (KKR91_09340), as in step 9 of module M00004.
(3) D-Fructose 6-phosphate <=> D-Fructose 1,6-bisphosphate. ATP + D-Fructose 6-phosphate <=> ADP + D-Fructose 1,6-bisphosphate (R00756, EC 2.7.1.11). Catalysed by ATP-dependent phosphofructokinase / diphosphate-dependent phosphofructokinase: KKR91_13645.
(4) D-Fructose 1,6-bisphosphate <=> Glycerone phosphate + D-Glyceraldehyde 3-phosphate (R01068, EC 4.1.2.13). Catalysed by fructose-bisphosphate aldolase, class II: fbaA (KKR91_00820).
(5) Glycerone phosphate <=> D-Glyceraldehyde 3-phosphate. D-Glyceraldehyde 3-phosphate <=> Glycerone phosphate (R01015, EC 5.3.1.1). Catalysed by triosephosphate isomerase (TIM): tpiA (KKR91_09365).
(6) D-Glyceraldehyde 3-phosphate <=> 3-Phospho-D-glyceroyl phosphate. D-Glyceraldehyde 3-phosphate + Orthophosphate + NAD+ <=> 3-Phospho-D-glyceroyl phosphate + NADH + H+ (R01061, EC 1.2.1.12). Catalysed by glyceraldehyde 3-phosphate dehydrogenase (phosphorylating): gap (KKR91_02585), gap (KKR91_09375), KKR91_10985.
(7) 3-Phospho-D-glyceroyl phosphate <=> 3-Phospho-D-glycerate. ATP + 3-Phospho-D-glycerate <=> ADP + 3-Phospho-D-glyceroyl phosphate (R01512, EC 2.7.2.3). Catalysed by phosphoglycerate kinase: KKR91_09370.
(8) 3-Phospho-D-glycerate <=> 2-Phospho-D-glycerate. 2-Phospho-D-glycerate <=> 3-Phospho-D-glycerate (R01518, EC 5.4.2.11). Catalysed by 2,3-bisphosphoglycerate-dependent phosphoglycerate mutase: KKR91_02380.
(9) 2-Phospho-D-glycerate <=> Phosphoenolpyruvate. 2-Phospho-D-glycerate <=> Phosphoenolpyruvate + H2O (R00658, EC 4.2.1.11). Catalysed by enolase 1/2/3: eno (KKR91_04575).
(10) Phosphoenolpyruvate <=> Pyruvate. ATP + Pyruvate <=> ADP + Phosphoenolpyruvate (R00200, EC 2.7.1.40). Catalysed by pyruvate kinase: pyk (KKR91_07630).

Histidine biosynthesis, PRPP => histidine (module M00026, complete in this genome):
(1) 5-Phospho-alpha-D-ribose 1-diphosphate <=> 1-(5-Phospho-D-ribosyl)-ATP. 1-(5-Phospho-D-ribosyl)-ATP + Diphosphate <=> ATP + 5-Phospho-alpha-D-ribose 1-diphosphate (R01071, EC 2.4.2.17). Catalysed by ATP phosphoribosyltransferase: KKR91_07490.
(2) 1-(5-Phospho-D-ribosyl)-ATP <=> Phosphoribosyl-AMP. 1-(5-Phospho-D-ribosyl)-ATP + H2O <=> Phosphoribosyl-AMP + Diphosphate (R04035, EC 3.6.1.31). Catalysed by phosphoribosyl-ATP pyrophosphohydrolase: KKR91_07485.
(3) Phosphoribosyl-AMP <=> 5-(5-Phospho-D-ribosylaminoformimino)-1-(5-phosphoribosyl)-imidazole-4-carboxamide. Phosphoribosyl-AMP + H2O <=> 5-(5-Phospho-D-ribosylaminoformimino)-1-(5-phosphoribosyl)-imidazole-4-carboxamide (R04037, EC 3.5.4.19). Catalysed by phosphoribosyl-AMP cyclohydrolase: hisI (KKR91_07570).
(4) 5-(5-Phospho-D-ribosylaminoformimino)-1-(5-phosphoribosyl)-imidazole-4-carboxamide <=> N-(5'-Phospho-D-1'-ribulosylformimino)-5-amino-1-(5''-phospho-D-ribosyl)-4-imidazolecarboxamide (R04640, EC 5.3.1.16). Catalysed by phosphoribosyl isomerase A: priA (KKR91_05950).
(5) N-(5'-Phospho-D-1'-ribulosylformimino)-5-amino-1-(5''-phospho-D-ribosyl)-4-imidazolecarboxamide <=> D-erythro-1-(Imidazol-4-yl)glycerol 3-phosphate. N-(5'-Phospho-D-1'-ribulosylformimino)-5-amino-1-(5''-phospho-D-ribosyl)-4-imidazolecarboxamide + L-Glutamine <=> D-erythro-1-(Imidazol-4-yl)glycerol 3-phosphate + 1-(5'-Phosphoribosyl)-5-amino-4-imidazolecarboxamide + L-Glutamate (R04558, EC 4.3.2.10). Catalysed by imidazole glycerol-phosphate synthase subunit HisF: hisF (KKR91_07495); imidazole glycerol-phosphate synthase subunit HisH: hisH (KKR91_05940).
(6) D-erythro-1-(Imidazol-4-yl)glycerol 3-phosphate <=> 3-(Imidazol-4-yl)-2-oxopropyl phosphate. D-erythro-1-(Imidazol-4-yl)glycerol 3-phosphate <=> 3-(Imidazol-4-yl)-2-oxopropyl phosphate + H2O (R03457, EC 4.2.1.19). Catalysed by imidazoleglycerol-phosphate dehydratase: hisB (KKR91_05935).
(7) 3-(Imidazol-4-yl)-2-oxopropyl phosphate <=> L-Histidinol phosphate. L-Histidinol phosphate + 2-Oxoglutarate <=> 3-(Imidazol-4-yl)-2-oxopropyl phosphate + L-Glutamate (R03243, EC 2.6.1.9). Catalysed by histidinol-phosphate aminotransferase: KKR91_05930, hisC (KKR91_14280), KKR91_16335.
(8) L-Histidinol phosphate <=> L-Histidinol. L-Histidinol phosphate + H2O <=> L-Histidinol + Orthophosphate (R03013, EC 3.1.3.15). Catalysed by histidinol-phosphatase: hisN (KKR91_12210).
(9) L-Histidinol <=> L-Histidinal. L-Histidinol + NAD+ <=> L-Histidinal + NADH + H+ (R03012, EC 1.1.1.23). Catalysed by histidinol dehydrogenase: hisD (KKR91_06630).
(10) L-Histidinal <=> L-Histidine. L-Histidinal + H2O + NAD+ <=> L-Histidine + NADH + H+ (R01163, EC 1.1.1.23). Catalysed by histidinol dehydrogenase: hisD.

Lysine biosynthesis, succinyl-DAP pathway, aspartate => lysine (module M00016, complete in this genome):
(1) L-Aspartate <=> 4-Phospho-L-aspartate. ATP + L-Aspartate <=> ADP + 4-Phospho-L-aspartate (R00480, EC 2.7.2.4). Catalysed by aspartate kinase: KKR91_01010.
(2) 4-Phospho-L-aspartate <=> L-Aspartate 4-semialdehyde. L-Aspartate 4-semialdehyde + Orthophosphate + NADP+ <=> 4-Phospho-L-aspartate + NADPH + H+ (R02291, EC 1.2.1.11). Catalysed by aspartate-semialdehyde dehydrogenase: asd (KKR91_13715).
(3) L-Aspartate 4-semialdehyde <=> (2S,4S)-4-Hydroxy-2,3,4,5-tetrahydrodipicolinate. L-Aspartate 4-semialdehyde + Pyruvate <=> (2S,4S)-4-Hydroxy-2,3,4,5-tetrahydrodipicolinate + H2O (R10147, EC 4.3.3.7). Catalysed by 4-hydroxy-tetrahydrodipicolinate synthase: KKR91_03365, dapA (KKR91_05830).
(4) (2S,4S)-4-Hydroxy-2,3,4,5-tetrahydrodipicolinate <=> 2,3,4,5-Tetrahydrodipicolinate. 2,3,4,5-Tetrahydrodipicolinate + NAD+ + H2O <=> (2S,4S)-4-Hydroxy-2,3,4,5-tetrahydrodipicolinate + NADH + H+ (R04198, EC 1.17.1.8). Catalysed by 4-hydroxy-tetrahydrodipicolinate reductase: dapB (KKR91_05815). Alternatively: 2,3,4,5-Tetrahydrodipicolinate + NADP+ + H2O <=> (2S,4S)-4-Hydroxy-2,3,4,5-tetrahydrodipicolinate + NADPH + H+ (R04199, EC 1.17.1.8). Catalysed by 4-hydroxy-tetrahydrodipicolinate reductase: dapB.
(5) 2,3,4,5-Tetrahydrodipicolinate <=> N-Succinyl-2-L-amino-6-oxoheptanedioate. Succinyl-CoA + 2,3,4,5-Tetrahydrodipicolinate + H2O <=> CoA + N-Succinyl-2-L-amino-6-oxoheptanedioate (R04365, EC 2.3.1.117). Catalysed by 2,3,4,5-tetrahydropyridine-2,6-dicarboxylate N-succinyltransferase: dapD (KKR91_12905).
(6) N-Succinyl-2-L-amino-6-oxoheptanedioate <=> N-Succinyl-LL-2,6-diaminoheptanedioate. N-Succinyl-LL-2,6-diaminoheptanedioate + 2-Oxoglutarate <=> N-Succinyl-2-L-amino-6-oxoheptanedioate + L-Glutamate (R04475, EC 2.6.1.17). Catalysed by acetylornithine/N-succinyldiaminopimelate aminotransferase: KKR91_06085; N-succinyldiaminopimelate aminotransferase: KKR91_11325.
(7) N-Succinyl-LL-2,6-diaminoheptanedioate <=> LL-2,6-Diaminoheptanedioate. N-Succinyl-LL-2,6-diaminoheptanedioate + H2O <=> Succinate + LL-2,6-Diaminoheptanedioate (R02734, EC 3.5.1.18). Catalysed by succinyl-diaminopimelate desuccinylase: dapE (KKR91_12900).
(8) LL-2,6-Diaminoheptanedioate <=> meso-2,6-Diaminoheptanedioate (R02735, EC 5.1.1.7). Catalysed by diaminopimelate epimerase: dapF (KKR91_05900).
(9) meso-2,6-Diaminoheptanedioate <=> L-Lysine. meso-2,6-Diaminoheptanedioate <=> L-Lysine + CO2 (R00451, EC 4.1.1.20). Catalysed by diaminopimelate decarboxylase: lysA (KKR91_12000).

Gluconeogenesis, oxaloacetate => fructose-6P (module M00003, complete in this genome):
(1) Oxaloacetate <=> Phosphoenolpyruvate. GTP + Oxaloacetate <=> GDP + Phosphoenolpyruvate + CO2 (R00431, EC 4.1.1.32). Catalysed by phosphoenolpyruvate carboxykinase (GTP): KKR91_02020. Alternatively: ITP + Oxaloacetate <=> IDP + Phosphoenolpyruvate + CO2 (R00726, EC 4.1.1.32). Catalysed by phosphoenolpyruvate carboxykinase (GTP): KKR91_02020.
(2) Phosphoenolpyruvate <=> 2-Phospho-D-glycerate. Reaction R00658 (eno), as in step 9 of module M00001.
(3) 2-Phospho-D-glycerate <=> 3-Phospho-D-glycerate. Reaction R01518 (KKR91_02380), as in step 8 of module M00001.
(4) 3-Phospho-D-glycerate <=> 3-Phospho-D-glyceroyl phosphate. Reaction R01512 (KKR91_09370), as in step 7 of module M00001.
(5) 3-Phospho-D-glyceroyl phosphate <=> D-Glyceraldehyde 3-phosphate. Reaction R01061 (gap, KKR91_10985), as in step 6 of module M00001.
(6) D-Glyceraldehyde 3-phosphate <=> Glycerone phosphate. Reaction R01015 (tpiA), as in step 5 of module M00001.
(7) Glycerone phosphate + D-Glyceraldehyde 3-phosphate <=> D-Fructose 1,6-bisphosphate. Reaction R01068 (fbaA), as in step 4 of module M00001.
(8) D-Fructose 1,6-bisphosphate <=> D-Fructose 6-phosphate. D-Fructose 1,6-bisphosphate + H2O <=> D-Fructose 6-phosphate + Orthophosphate (R00762, EC 3.1.3.11). Catalysed by fructose-1,6-bisphosphatase II: glpX (KKR91_04770).

Methionine biosynthesis, aspartate => homoserine => methionine (module M00017, complete in this genome):
(1) L-Aspartate <=> 4-Phospho-L-aspartate. Reaction R00480 (KKR91_01010), as in step 1 of module M00016.
(2) 4-Phospho-L-aspartate <=> L-Aspartate 4-semialdehyde. Reaction R02291 (asd), as in step 2 of module M00016.
(3) L-Aspartate 4-semialdehyde <=> L-Homoserine. L-Homoserine + NAD+ <=> L-Aspartate 4-semialdehyde + NADH + H+ (R01773, EC 1.1.1.3). Catalysed by homoserine dehydrogenase: KKR91_11995. Alternatively: L-Homoserine + NADP+ <=> L-Aspartate 4-semialdehyde + NADPH + H+ (R01775, EC 1.1.1.3). Catalysed by homoserine dehydrogenase: KKR91_11995.
(4) L-Homoserine <=> O-Succinyl-L-homoserine. Succinyl-CoA + L-Homoserine <=> CoA + O-Succinyl-L-homoserine (R01777, EC 2.3.1.46). Catalysed by homoserine O-acetyltransferase/O-succinyltransferase: KKR91_05360.
(5) O-Succinyl-L-homoserine <=> L-Cystathionine. O-Succinyl-L-homoserine + L-Cysteine <=> L-Cystathionine + Succinate (R03260, EC 2.5.1.48). Catalysed by cystathionine gamma-synthase: KKR91_02365, KKR91_13810.
(6) From the product of step 3: L-Homoserine <=> O-Phospho-L-homoserine. ATP + L-Homoserine <=> ADP + O-Phospho-L-homoserine (R01771, EC 2.7.1.39). Catalysed by homoserine kinase: KKR91_11985.
(7) O-Phospho-L-homoserine <=> L-Cystathionine. Reaction R13363. No gene is listed for this step.
(8) L-Cystathionine <=> L-Homocysteine. L-Cystathionine + H2O <=> L-Homocysteine + Ammonia + Pyruvate (R01286, EC 4.4.1.13). Catalysed by cysteine-S-conjugate beta-lyase: KKR91_13225.
(9) L-Homocysteine <=> L-Methionine. 5-Methyltetrahydropteroyltri-L-glutamate + L-Homocysteine <=> Tetrahydropteroyltri-L-glutamate + L-Methionine (R04405, EC 2.1.1.14). Catalysed by 5-methyltetrahydropteroyltriglutamate--homocysteine methyltransferase: KKR91_08625.

C5 isoprenoid biosynthesis, non-mevalonate pathway (module M00096, complete in this genome):
(1) D-Glyceraldehyde 3-phosphate + Pyruvate <=> 1-Deoxy-D-xylulose 5-phosphate. Pyruvate + D-Glyceraldehyde 3-phosphate <=> 1-Deoxy-D-xylulose 5-phosphate + CO2 (R05636, EC 2.2.1.7). Catalysed by 1-deoxy-D-xylulose-5-phosphate synthase: dxs (KKR91_06935).
(2) 1-Deoxy-D-xylulose 5-phosphate <=> 2-C-Methyl-D-erythritol 4-phosphate. 2-C-Methyl-D-erythritol 4-phosphate + NADP+ <=> 1-Deoxy-D-xylulose 5-phosphate + NADPH + H+ (R05688, EC 1.1.1.267). Catalysed by 1-deoxy-D-xylulose-5-phosphate reductoisomerase: dxr (KKR91_05620).
(3) 2-C-Methyl-D-erythritol 4-phosphate <=> 4-(Cytidine 5'-diphospho)-2-C-methyl-D-erythritol. 2-C-Methyl-D-erythritol 4-phosphate + CTP <=> 4-(Cytidine 5'-diphospho)-2-C-methyl-D-erythritol + Diphosphate (R05633, EC 2.7.7.60). Catalysed by 2-C-methyl-D-erythritol 4-phosphate cytidylyltransferase: ispD (KKR91_02410).
(4) 4-(Cytidine 5'-diphospho)-2-C-methyl-D-erythritol <=> 2-Phospho-4-(cytidine 5'-diphospho)-2-C-methyl-D-erythritol. 4-(Cytidine 5'-diphospho)-2-C-methyl-D-erythritol + ATP <=> 2-Phospho-4-(cytidine 5'-diphospho)-2-C-methyl-D-erythritol + ADP (R05634, EC 2.7.1.148). Catalysed by 4-diphosphocytidyl-2-C-methyl-D-erythritol kinase: KKR91_04930.
(5) 2-Phospho-4-(cytidine 5'-diphospho)-2-C-methyl-D-erythritol <=> 2-C-Methyl-D-erythritol 2,4-cyclodiphosphate. 2-Phospho-4-(cytidine 5'-diphospho)-2-C-methyl-D-erythritol <=> 2-C-Methyl-D-erythritol 2,4-cyclodiphosphate + CMP (R05637, EC 4.6.1.12). Catalysed by 2-C-methyl-D-erythritol 2,4-cyclodiphosphate synthase: ispF (KKR91_02415).
(6) 2-C-Methyl-D-erythritol 2,4-cyclodiphosphate <=> 1-Hydroxy-2-methyl-2-butenyl 4-diphosphate. 2-C-Methyl-D-erythritol 2,4-cyclodiphosphate + 2 Reduced ferredoxin <=> 1-Hydroxy-2-methyl-2-butenyl 4-diphosphate + H2O + 2 Oxidized ferredoxin (R08689, EC 1.17.7.1). Catalysed by (E)-4-hydroxy-3-methylbut-2-enyl-diphosphate synthase: ispG (KKR91_05645). Alternatively: 1-Hydroxy-2-methyl-2-butenyl 4-diphosphate + H2O + Oxidized flavodoxin <=> 2-C-Methyl-D-erythritol 2,4-cyclodiphosphate + Reduced flavodoxin (R10859, EC 1.17.7.3). Catalysed by (E)-4-hydroxy-3-methylbut-2-enyl-diphosphate synthase: ispG.
(7) 1-Hydroxy-2-methyl-2-butenyl 4-diphosphate <=> Isopentenyl diphosphate. 1-Hydroxy-2-methyl-2-butenyl 4-diphosphate + 2 Reduced ferredoxin + 2 H+ <=> Isopentenyl diphosphate + 2 Oxidized ferredoxin + H2O (R05884, EC 1.17.7.4). Catalysed by 4-hydroxy-3-methylbut-2-en-1-yl diphosphate reductase: KKR91_13040.
(8) Isopentenyl diphosphate <=> Dimethylallyl diphosphate (R01123, EC 5.3.3.2). Catalysed by isopentenyl-diphosphate Delta-isomerase: idi (KKR91_13925).

Deoxyribonucleotide biosynthesis, ADP/GDP/CDP/UDP => dATP/dGTP/dCTP/dUTP (module M00053, complete in this genome):
(1) ADP <=> dADP. dADP + Thioredoxin disulfide + H2O <=> Thioredoxin + ADP (R02017, EC 1.17.4.1). Catalysed by ribonucleoside-diphosphate reductase alpha chain: nrdE (KKR91_10630); ribonucleoside-diphosphate reductase beta chain: nrdF (KKR91_10620).
(2) dADP <=> dATP. ATP + dADP <=> ADP + dATP (R01137, EC 2.7.4.6). Catalysed by nucleoside-diphosphate kinase: ndk (KKR91_10765).
(3) New starting compound: GDP <=> dGDP. dGDP + Thioredoxin disulfide + H2O <=> GDP + Thioredoxin (R02019, EC 1.17.4.1). Catalysed by ribonucleoside-diphosphate reductase alpha chain: nrdE; ribonucleoside-diphosphate reductase beta chain: nrdF.
(4) dGDP <=> dGTP. ATP + dGDP <=> ADP + dGTP (R01857, EC 2.7.4.6). Catalysed by nucleoside-diphosphate kinase: ndk.
(5) New starting compound: CDP <=> dCDP. dCDP + Thioredoxin disulfide + H2O <=> Thioredoxin + CDP (R02024, EC 1.17.4.1). Catalysed by ribonucleoside-diphosphate reductase alpha chain: nrdE; ribonucleoside-diphosphate reductase beta chain: nrdF.
(6) dCDP <=> dCTP. ATP + dCDP <=> ADP + dCTP (R02326, EC 2.7.4.6). Catalysed by nucleoside-diphosphate kinase: ndk.
(7) New starting compound: UDP <=> dUDP. dUDP + Thioredoxin disulfide + H2O <=> Thioredoxin + UDP (R02018, EC 1.17.4.1). Catalysed by ribonucleoside-diphosphate reductase alpha chain: nrdE; ribonucleoside-diphosphate reductase beta chain: nrdF.
(8) dUDP <=> dUTP. ATP + dUDP <=> ADP + dUTP (R02331, EC 2.7.4.6). Catalysed by nucleoside-diphosphate kinase: ndk.

Shikimate pathway, phosphoenolpyruvate + erythrose-4P => chorismate (module M00022, complete in this genome):
(1) Phosphoenolpyruvate + D-Erythrose 4-phosphate <=> 2-Dehydro-3-deoxy-D-arabino-heptonate 7-phosphate. Phosphoenolpyruvate + D-Erythrose 4-phosphate + H2O <=> 2-Dehydro-3-deoxy-D-arabino-heptonate 7-phosphate + Orthophosphate (R01826, EC 2.5.1.54). Catalysed by 3-deoxy-7-phosphoheptulonate synthase: KKR91_06475.
(2) 2-Dehydro-3-deoxy-D-arabino-heptonate 7-phosphate <=> 3-Dehydroquinate. 2-Dehydro-3-deoxy-D-arabino-heptonate 7-phosphate <=> 3-Dehydroquinate + Orthophosphate (R03083, EC 4.2.3.4). Catalysed by 3-dehydroquinate synthase: aroB (KKR91_10190).
(3) 3-Dehydroquinate <=> 3-Dehydroshikimate. 3-Dehydroquinate <=> 3-Dehydroshikimate + H2O (R03084, EC 4.2.1.10). Catalysed by 3-dehydroquinate dehydratase II: aroQ (KKR91_14865).
(4) 3-Dehydroshikimate <=> Shikimate. Shikimate + NADP+ <=> 3-Dehydroshikimate + NADPH + H+ (R02413, EC 1.1.1.25). Catalysed by shikimate dehydrogenase: KKR91_13235.
(5) Shikimate <=> Shikimate 3-phosphate. ATP + Shikimate <=> ADP + Shikimate 3-phosphate (R02412, EC 2.7.1.71). Catalysed by shikimate kinase: KKR91_10195.
